One subsystem of resveratrol_model (AndrasHartmann/OptPipe), a genome-scale metabolic model of an organism or community that the file does not name: 16 reactions and 16 genes.

- H2O + Phosphoenolpyruvate + D-Erythrose 4-phosphate → 3 H+ + Phosphate + 2-Dehydro-3-deoxy-D-arabino-heptonate 7-phosphate in the cytoplasm. aroG, encoded by aroG.
- 2-Dehydro-3-deoxy-D-arabino-heptonate 7-phosphate → 3 H+ + Phosphate + 3-Dehydroquinate in the cytoplasm. aroB, encoded by aroB.
- 3-Dehydroquinate → H2O + 3-Dehydroshikimate in the cytoplasm. aroQ, encoded by aroQ.
- H+ + NADPH + 3-Dehydroshikimate → NADP+ + Shikimate in the cytoplasm. aroE, encoded by aroE.
- ATP C10H12N5O13P3 + Shikimate → ADP C10H12N5O10P2 + Shikimate 5-phosphate in the cytoplasm. aroK, encoded by aroK.
- Phosphoenolpyruvate + Shikimate 5-phosphate → 3 H+ + Phosphate + 5-O-(1-Carboxyvinyl)-3-phosphoshikimate in the cytoplasm. aroA, encoded by aroA.
- 5-O-(1-Carboxyvinyl)-3-phosphoshikimate → 3 H+ + Phosphate + Chorismate in the cytoplasm. aroC, encoded by aroC.
- Chorismate → Prephenate in the cytoplasm. csm, encoded by csm.
- NAD+ + Prephenate → H+ + NADH + CO2 + 3-(4-Hydroxyphenyl)pyruvate in the cytoplasm. tyrA, encoded by tyrA.
- L-Glutamate + 3-(4-Hydroxyphenyl)pyruvate → 2-Oxoglutarate + L-Tyrosine in the cytoplasm. r2.6.1.57, encoded by r2.6.1.57.
- Prephenate → H2O + CO2 + Phenylpyruvate in the cytoplasm. pheA, encoded by pheA.
- L-Glutamine + Chorismate → Pyruvate + L-Glutamate + Anthranilate in the cytoplasm. trpEG, encoded by trpEG.
- 5-Phospho-alpha-D-ribose 1-diphosphate + Anthranilate → Diphosphate + N-(5-Phospho-D-ribosyl)anthranilate in the cytoplasm. trpD, encoded by trpD.
- N-(5-Phospho-D-ribosyl)anthranilate → 1-(2-Carboxyphenylamino)-1-deoxy-D-ribulose 5-phosphate in the cytoplasm. trpC, encoded by trpC.
- 1-(2-Carboxyphenylamino)-1-deoxy-D-ribulose 5-phosphate → H2O + CO2 + C'-(3-Indolyl)-glycerol 3-phosphate in the cytoplasm. trpA, encoded by trpA.
- L-Serine + C'-(3-Indolyl)-glycerol 3-phosphate ⇌ H2O + Glyceraldehyde 3-phosphate + L-Tryptophan in the cytoplasm. trpB, encoded by trpB.

Subsystem: Tyrosine Tryptophan and Phenylalanine Metabolism